Starch and sucrose metabolism in Halogeometricum borinquense (strain ATCC 700274 / DSM 11551 / JCM 10706 / PR3)
Subsystem of Path2Models BMID000000141897, a genome-scale metabolic model of Halogeometricum borinquense (strain ATCC 700274 / DSM 11551 / JCM 10706 / PR3). It holds 12 reactions and 10 genes.
The model assigns no subsystems; reactions are grouped by the KEGG pathway of their KEGG reaction, so a group may be only a fragment of its pathway. Arrows are two-way because the pipeline did not curate directions.

1. alpha-D-Glucose 6-phosphate ketol-isomerase, EC 5.3.1.9
   beta-D-fructofuranose 6-phosphate(2-) ⇌ alpha-D-glucose 6-phosphate(2-)  (intracellular)
   Genes: HBOR_RS02720 or MetaCyc_GCNS_563_MONOMER

2. alpha-D-Glucose 1-phosphate 1,6-phosphomutase, EC 5.4.2.10, 5.4.2.2, 5.4.2.5, 5.4.2.6, 5.4.2.8
   alpha-D-glucose 6-phosphate(2-) ⇌ alpha-D-glucose 1-phosphate(2-)  (intracellular)
   Genes: glmM

3. ATP:alpha-D-glucose 6-phosphotransferase, EC 2.7.1.1, 2.7.1.2
   H(+) + alpha-D-glucose 6-phosphate(2-) + ADP ⇌ ATP + alpha-D-glucose  (intracellular)
   Genes: HBOR_RS13465

4. D-Glucoside glucohydrolase, EC 3.2.1.21
   H2O + D-glucoside ⇌ a primary alcohol + alpha-D-glucose  (intracellular)
   Genes: HBOR_RS16165

5. maltose glucohydrolase, EC 3.2.1.20
   maltose + H2O ⇌ 2 alpha-D-glucose  (intracellular)
   Genes: malQ

6. alpha-D-Glucose 6-phosphate phosphohydrolase, EC 3.1.3.9
   H2O + alpha-D-glucose 6-phosphate(2-) ⇌ phosphate + alpha-D-glucose  (intracellular)
   Genes: HBOR_RS13465

7. UDP-glucose:NAD+ 6-oxidoreductase, EC 1.1.1.22
   H2O + UDP-D-glucose(2-) + 2 NAD(+) ⇌ 3 H(+) + 2 NADH(2-) + UDP-alpha-D-glucuronate(3-)  (intracellular)
   Genes: aglM

8. ATP:D-fructose 6-phosphotransferase, EC 2.7.1.1, 2.7.1.4
   H(+) + ADP + beta-D-fructofuranose 6-phosphate(2-) ⇌ beta-D-fructofuranose + ATP  (intracellular)
   Genes: HBOR_RS09835

9. 1,4-alpha-D-Glucan:1,4-alpha-D-glucan 4-alpha-D-glycosyltransferase, EC 2.4.1.25
   maltose ⇌ D-glucopyranose + linear maltodextrin  (intracellular)
   Genes: malQ

10. 1,4-beta-D-Glucan glucohydrolase, EC 3.2.1.21
   H2O + Cellulose ⇌ beta-D-glucose + Cellulose  (intracellular)
   Genes: HBOR_RS16165

11. cellobiose glucohydrolase, EC 3.2.1.21
   H2O + cellobiose ⇌ 2 beta-D-glucose  (intracellular)
   Genes: HBOR_RS16165

12. 1,4-(1,3;1,4)-beta-D-Glucan 4-glucanohydrolase, EC 3.2.1.4, 3.2.1.91
   H2O + Cellulose ⇌ cellobiose + Cellulose  (intracellular)
   Genes: HBOR_RS05920 or HBOR_RS11550

Genes: HBOR_RS02720, MetaCyc_GCNS_563_MONOMER, glmM, HBOR_RS13465, aglM, HBOR_RS09835, HBOR_RS16165, HBOR_RS05920, HBOR_RS11550, malQ